De Novo Triacylglycerol Biosynthesis TG(22:1(13Z)/20:4(8Z,11Z,14Z,17Z)/22:5(4Z,7Z,10Z,13Z,16Z)) (PW138735)

Organism: Mus musculus
Category: Metabolic
Propagated by homology from PW024603

Summary
A triglyceride (TG, triacylglycerol, TAG, or triacylglyceride) is an ester derived from glycerol and three fatty acids. Triglycerides are the main constituents of body fat in humans and other animals, as well as vegetable fat. They are also present in the blood to enable the bidirectional transference of adipose fat and blood glucose from the liver, and are a major component of human skin oils. (Wikipedia) De novo biosynthesis of triglycerides is also known as the phosphatidic acid pathway, and it is mainly associated with the liver and adipose tissue. All membrane-localized enzymes are coloured dark green in the image. First, dihydroxyacetone phosphate (or glycerone phosphate) from glycolysis is used by the cytosolic enzyme glycerol-3-phosphate dehydrogenase [NAD(+)] to synthesize sn-glycerol 3-phosphate. Second, the mitochondrial outer membrane enzyme glycerol-3-phosphate acyltransferase esterifies an acyl-group to the sn-1 position of sn-glycerol 3-phosphate to form 1-acyl-sn-glycerol 3-phosphate (lysophosphatidic acid or LPA). The next three steps are localized to the endoplasmic reticulum membrane. The enzyme 1-acyl-sn-glycerol-3-phosphate acyltransferase converts LPA into phosphatidic acid (1,2-diacyl-sn-glycerol 3-phosphate) by esterifying an acyl-group to the sn-2 position of the glycerol backbone. Next, magnesium-dependent phosphatidate phosphatase catalyzes the conversion of phosphatidic acid into diacylglycerol. Last, the enzyme diacylglycerol O-acyltransferase synthesizes triacylglycerol from diacylglycerol and a fatty acyl-CoA.

Proteins
Glycerol-3-phosphate dehydrogenase [NAD(+)], cytoplasmic (Gpd1, P13707); Glycerol-3-phosphate dehydrogenase [NAD(+)], cytoplasmic (Gpd1, Q5DTS5); Glycerol-3-phosphate acyltransferase; 1-acyl-sn-glycerol-3-phosphate acyltransferase

Genes in the diagram
Gpam, Agpat1, Lpin1, Dgat1

Metabolites
Coenzyme A; DG(22:1(13Z)/20:4(8Z,11Z,14Z,17Z)/0:0); Dihydroxyacetone phosphate; Eicosatetraenoyl-CoA; Erucoyl-CoA; Glycerol 3-phosphate; Hydrogen Ion; LysoPA(22:1(13Z)/0:0); NAD; NADH; Osbondoyl-CoA; PA(22:1(13Z)/20:4(8Z,11Z,14Z,17Z)); Phosphate; TG(22:1(13Z)/20:4(8Z,11Z,14Z,17Z)/22:5(4Z,7Z,10Z,13Z,16Z)); Water

Reactions among these elements
1. Dihydroxyacetone phosphate + NADH => Glycerol 3-phosphate + NAD; catalysed by Glycerol-3-phosphate dehydrogenase [NAD(+)], cytoplasmic (Gpd1)
2. Erucoyl-CoA + Glycerol 3-phosphate => Coenzyme A + LysoPA(22:1(13Z)/0:0); catalysed by Glycerol-3-phosphate acyltransferase (Gpam)
3. LysoPA(22:1(13Z)/0:0) + Eicosatetraenoyl-CoA => Coenzyme A + PA(22:1(13Z)/20:4(8Z,11Z,14Z,17Z)); catalysed by 1-Acyl-sn-glycerol-3-phosphate acyltransferase
4. PA(22:1(13Z)/20:4(8Z,11Z,14Z,17Z)) + Water => DG(22:1(13Z)/20:4(8Z,11Z,14Z,17Z)/0:0) + Phosphate; catalysed by Phosphatidate phosphatase
5. DG(22:1(13Z)/20:4(8Z,11Z,14Z,17Z)/0:0) + Osbondoyl-CoA => TG(22:1(13Z)/20:4(8Z,11Z,14Z,17Z)/22:5(4Z,7Z,10Z,13Z,16Z)) + Coenzyme A; catalysed by Diacylglycerol O-acyltransferase